One subsystem of Published model STM_v1_0, a genome-scale metabolic model of Salmonella enterica subsp. enterica serovar Typhimurium str. LT2: 15 reactions and 9 genes.
The model file names no subsystems; reactions are grouped by the subsystem or pathway that their identifiers have in BiGG, VMH, KEGG or MetaCyc, so a group may be only a fragment of its pathway.

1. murein polymerizing transglycosylase
   2 Undecaprenyl-diphospho-N-acetylmuramoyl-N-acetylglucosamine-L-ala-D-glu-meso-2-6-diaminopimeloyl-D-ala-D-ala [cytosol] → 2 H [cytosol] + two-linked-disacharide-pentapeptide-murein-units-uncrosslinked-middle-of-chain [periplasm] + 2 Undecaprenyl-diphosphate [cytosol]
   Genes: pbpC or mrcB or mrcA

2. murein crosslinking transpeptidase 1A A2pm D ala  periplasm
   two-linked-disacharide-pentapeptide-murein-units-uncrosslinked-middle-of-chain → D-Alanine + two-disacharide-linked-murein-units-pentapeptide-crosslinked-tetrapeptide-A2pm-D-ala--middle-of-chain  (periplasm)
   Genes: ftsI or mrdA or mrcB or mrcA

3. murein D D carboxypeptidase murein5px4p  periplasm, EC 3.4.16.4
   H2O + two-disacharide-linked-murein-units-pentapeptide-crosslinked-tetrapeptide-A2pm-D-ala--middle-of-chain → D-Alanine + two-disacharide-linked-murein-units-tetrapeptide-corsslinked-tetrapeptide-A2pm-D-ala--middle-of-chain  (periplasm)
   Genes: dacA or dacB or dacC or dacD

4. murein L D carboxypeptidase murein5px4p  periplasm, EC 3.4.17.13
   H2O + two-disacharide-linked-murein-units-pentapeptide-crosslinked-tetrapeptide-A2pm-D-ala--middle-of-chain → D-Alanyl-D-alanine + two-disacharide-linked-murein-units-tripeptide-crosslinked-tetrapeptide-A2pm-D-ala--middle-of-chain  (periplasm)

5. murein crosslinking transpeptidase 1B A2pm A2pm  periplasm
   two-linked-disacharide-pentapeptide-murein-units-uncrosslinked-middle-of-chain → D-Alanyl-D-alanine + two-disacharide-linked-murein-units-pentapeptide-corsslinked-tripeptide-A2pm-A2pm--middle-of-chain  (periplasm)
   Genes: mrcB or mrcA

6. murein L D carboxypeptidase murein5px3p  periplasm, EC 3.4.17.13
   H2O + two-disacharide-linked-murein-units-pentapeptide-corsslinked-tripeptide-A2pm-A2pm--middle-of-chain → D-Alanyl-D-alanine + two-disacharide-linked-murein-units-tripeptide-crosslinked-tripeptide-A2pm-A2pm--middle-of-chain  (periplasm)

7. murein D D carboxypeptidase murein5p5p  periplasm, EC 3.4.16.4
   H2O + two-linked-disacharide-pentapeptide-murein-units-uncrosslinked-middle-of-chain → D-Alanine + two-linked-disacharide-pentapeptide-and-tetrapeptide-murein-units-uncrosslinked-middle-of-chain  (periplasm)
   Genes: dacA or dacB or dacC or dacD

8. murein D D carboxypeptidase murein5p4p  periplasm, EC 3.4.16.4
   H2O + two-linked-disacharide-pentapeptide-and-tetrapeptide-murein-units-uncrosslinked-middle-of-chain → D-Alanine + two-linked-disacharide-tetrapeptide-murein-units-uncrosslinked-middle-of-chain  (periplasm)
   Genes: dacA or dacB or dacC or dacD

9. murein L D carboxypeptidase murein4p4p  periplasm, EC 3.4.17.13
   H2O + two-linked-disacharide-tetrapeptide-murein-units-uncrosslinked-middle-of-chain → D-Alanine + two-linked-disacharide-tetrapeptide-and-tripeptide-murein-units-uncrosslinked-middle-of-chain  (periplasm)

10. murein L D carboxypeptidase murein4p3p  periplasm, EC 3.4.17.13
   H2O + two-linked-disacharide-tetrapeptide-and-tripeptide-murein-units-uncrosslinked-middle-of-chain → D-Alanine + two-linked-disacharide-tripeptide-murein-units-uncrosslinked-middle-of-chain  (periplasm)

11. murein L D carboxypeptidase murein5p5p  periplasm, EC 3.4.17.13
   H2O + two-linked-disacharide-pentapeptide-murein-units-uncrosslinked-middle-of-chain → D-Alanyl-D-alanine + two-linked-disacharide-pentapeptide-and-tripeptide-murein-units-uncrosslinked-middle-of-chain  (periplasm)

12. murein D D carboxypeptidase murein5p3p  periplasm, EC 3.4.16.4
   H2O + two-linked-disacharide-pentapeptide-and-tripeptide-murein-units-uncrosslinked-middle-of-chain → D-Alanine + two-linked-disacharide-tetrapeptide-and-tripeptide-murein-units-uncrosslinked-middle-of-chain  (periplasm)
   Genes: dacA or dacB or dacC or dacD

13. murein polymerizing transglycosylase 2 three linked units
   two-linked-disacharide-pentapeptide-murein-units-uncrosslinked-middle-of-chain [periplasm] + Undecaprenyl-diphospho-N-acetylmuramoyl-N-acetylglucosamine-L-ala-D-glu-meso-2-6-diaminopimeloyl-D-ala-D-ala [cytosol] → H [cytosol] + three-linked-disacharide-pentapeptide-murein-units-uncrosslinked-middle-of-chain [periplasm] + Undecaprenyl-diphosphate [cytosol]
   Genes: mrcB or pbpC or mrcA

14. murein crosslinking transpeptidase 1A A2pm D ala  periplasm
   three-linked-disacharide-pentapeptide-murein-units-uncrosslinked-middle-of-chain → 2 D-Alanine + three-disacharide-linked-murein-units-pentapeptide-crosslinked-tetrapeptide-A2pm-D-ala-tetrapeptide-corsslinked-tetrapeptide-A2pm-D-ala--middle-of-chain  (periplasm)
   Genes: ftsI or mrdA or mrcA or mrcB

15. murein D D carboxypeptidase murein5px4px4p  periplasm, EC 3.4.16.4
   H2O + three-disacharide-linked-murein-units-pentapeptide-crosslinked-tetrapeptide-A2pm-D-ala-tetrapeptide-corsslinked-tetrapeptide-A2pm-D-ala--middle-of-chain → D-Alanine + three-disacharide-linked-murein-units-tetrapeptide-crosslinked-tetrapeptide-A2pm-D-ala--tetrapeptide-corsslinked-tetrapeptide-A2pm-D-ala--middle-of-chain  (periplasm)
   Genes: dacA or dacB or dacC or dacD

Subsystem: Murein Biosynthesis